One subsystem of Lactobacillus plantarum strain Nizo2256 (Tjmoutinho/Lactobacillus), a genome-scale metabolic model of Lactiplantibacillus plantarum: 7 reactions and 8 genes.
The model file names no subsystems; reactions are grouped by the subsystem or pathway that their identifiers have in BiGG, VMH, KEGG or MetaCyc, so a group may be only a fragment of its pathway.

1. L-Tyrosine:2-oxoglutarate aminotransferase, EC 2.6.1.1, 2.6.1.5, 2.6.1.57
   2-Oxoglutarate + L-Tyrosine ⇌ L-Glutamate + p-hydroxyphenylpyruvate  (cytosol)
   Genes: (1590_._227_._peg_._1015 or 1590_._227_._peg_._1016 or 1590_._227_._peg_._1173 or 1590_._227_._peg_._1617 or 1590_._227_._peg_._234 or 1590_._227_._peg_._2646 or 1590_._227_._peg_._2648) or 1590_._227_._peg_._677

2. S-adenosyl-L-methionine:3-(all-trans-octaprenyl)benzene-1,2-diol 2-O-methyltransferase, EC 2.1.1.222
   S-Adenosyl-L-methionine + 2-Octaprenyl-6-hydroxyphenol → S-Adenosyl-homocysteine + H+ + 2-Octaprenyl-6-methoxyphenol  (cytosol)

3. rxn03397_c, EC 2.1.1.201
   S-Adenosyl-L-methionine + 2-Octaprenyl-6-methoxy-1,4-benzoquinone → S-Adenosyl-homocysteine + H+ + 2-Octaprenyl-3-methyl-6-methoxy-1,4-benzoquinone  (cytosol)

4. 2-Octaprenyl-3-methyl-6-methoxy-1,4-benzoquinone ,NADPH2:oxygen oxidoreductase, EC 1.14.13.-
   NADPH + O2 + H+ + 2-Octaprenyl-3-methyl-6-methoxy-1,4-benzoquinone → H2O + NADP + 2-Octaprenyl-3-methyl-5-hydroxy-6-methoxy-1,4-benzoquinone  (cytosol)

5. 3-demethylubiquinone-9 3-o-methyltransferase, EC 2.1.1.64
   S-Adenosyl-L-methionine + 2-Octaprenyl-3-methyl-5-hydroxy-6-methoxy-1,4-benzoquinone → S-Adenosyl-homocysteine + H+ + Ubiquinone-8  (cytosol)

6. all-trans-octaprenyl-diphosphate:4-hydroxybenzoate 3-octaprenyltransferase, EC 2.5.1.-, 2.5.1.39
   4-Hydroxybenzoate + Farnesylfarnesylgeraniol → PPi + H+ + 3-Octaprenyl-4-hydroxybenzoate  (cytosol)

7. 3-octaprenyl-4-hydroxybenzoate carboxy-lyase, EC 4.1.1.-
   H+ + 3-Octaprenyl-4-hydroxybenzoate → CO2 + 2-Octaprenylphenol  (cytosol)

Subsystem: Ubiquinone and other terpenoid-quinone biosynthesis